Cardiolipin Biosynthesis CL(20:3(11Z,14Z,17Z)/20:2(11Z,14Z)/20:5(5Z,8Z,11Z,14Z,17Z)/22:5(4Z,7Z,10Z,13Z,16Z)) (SMP0246933)

Organism: Homo sapiens
Category: Metabolite Pathway / Metabolic

Summary:
Cardiolipin (CL) is an important component of the inner mitochondrial membrane where it constitutes about 20% of the total lipid composition. It is essential for the optimal function of numerous enzymes that are involved in mitochondrial energy metabolism (Wikipedia). Cardiolipin biosynthesis occurs mainly in the mitochondria, but there also exists an alternative synthesis route for CDP-diacylglycerol that takes place in the endoplasmic reticulum. This second route may supplement this pathway. All membrane-localized enzymes are coloured dark green in the image. First, dihydroxyacetone phosphate (or glycerone phosphate) from glycolysis is used by the cytosolic enzyme glycerol-3-phosphate dehydrogenase [NAD(+)] to synthesize sn-glycerol 3-phosphate. Second, the mitochondrial outer membrane enzyme glycerol-3-phosphate acyltransferase esterifies an acyl-group to the sn-1 position of sn-glycerol 3-phosphate to form 1-acyl-sn-glycerol 3-phosphate (lysophosphatidic acid or LPA). Third, the enzyme 1-acyl-sn-glycerol-3-phosphate acyltransferase converts LPA into phosphatidic acid (PA or 1,2-diacyl-sn-glycerol 3-phosphate) by esterifying an acyl-group to the sn-2 position of the glycerol backbone. PA is then transferred to the inner mitochondrial membrane to continue cardiolipin synthesis. Fourth, magnesium-dependent phosphatidate cytidylyltransferase catalyzes the conversion of PA into CDP-diacylglycerol. Fifth, CDP-diacylglycerol--glycerol-3-phosphate 3-phosphatidyltransferase synthesizes phosphatidylglycerophosphate (PGP). Sixth, phosphatidylglycerophosphatase and protein-tyrosine phosphatase dephosphorylates PGP to form phosphatidylglycerol (PG). Last, cardiolipin synthase catalyzes the synthesis of cardiolipin by transferring a phosphatidyl group from a second CDP-diacylglycerol to PG. It requires a divalent metal cation cofactor.

Proteins:
Glycerol-3-phosphate dehydrogenase [NAD(+)], cytoplasmic (GPD1, P21695); 1-Acyl-sn-glycerol-3-phosphate acyltransferase epsilon (AGPAT5, Q9NUQ2); Phosphatidate cytidylyltransferase 2 (CDS2, O95674); CDP-diacylglycerol--glycerol-3-phosphate 3-phosphatidyltransferase, mitochondrial (PGS1, Q32NB8); Phosphatidylglycerophosphatase and protein-tyrosine phosphatase 1 (PTPMT1, Q8WUK0); Cardiolipin synthase (CRLS1, Q9UJA2); Glycerol-3-phosphate acyltransferase

Genes in the diagram:
GPAM

Metabolites:
Coenzyme A; Cytidine monophosphate; Cytidine triphosphate; Dihydroxyacetone phosphate; Eicosadienoyl-CoA; Eicosatrienoyl-CoA; Glycerol 3-phosphate; Hydrogen Ion; NAD; NADH; PG(16:0/16:0); Phosphate; Pyrophosphate; Water

Reactions among these elements:
1. Dihydroxyacetone phosphate + NADH => Glycerol 3-phosphate + NAD; enzyme: Glycerol-3-phosphate dehydrogenase [NAD(+)], cytoplasmic (GPD1)

References:
PMID 16678169, PMID 21173190, PMID 22409430, PMID 18238778, PMID 16460752, PMID 24549054, PMID 7772607, PMID 14702039, PMID 17974005